Path2Models BMID000000142744: Synthesis and degradation of ketone bodies
Organism: Mesotoga prima MesG1.Ag.4.2
1 reaction and 1 gene.
The model assigns no subsystems; reactions are grouped by the KEGG pathway of their KEGG reaction, so a group may be only a fragment of its pathway. Arrows are two-way because the pipeline did not curate directions.

- CoA + acetoacetyl-CoA(4-) <=> 2 acetyl-CoA(4-) in the intracellular. Acetyl-CoA:acetyl-CoA C-acetyltransferase (EC 2.3.1.16, 2.3.1.9), encoded by THEBA_RS07100 [Theba_1404].